AGORA2 Campylobacter jejuni subsp jejuni 84 25: Reactions with no subsystem
Organism: Campylobacter jejuni subsp jejuni 84 25
23 reactions and 8 genes.

reaction | equation | compartment | EC | gene rule | PMID
ATP synthase (four protons for one ATP), periplasmatic | ADP [cytosol] + 4 H+ [periplasm] + phosphate [cytosol] → ATP [cytosol] + H2O [cytosol] + 3 H+ [cytosol] | several | - | - | -
cytochrome oxidase bd (ubiquinol-8: 2 protons), periplasmatic | 2 H+ [cytosol] + 0.5 O2 [cytosol] + Ubiquinol-8 [cytosol] → H2O [cytosol] + 2 H+ [periplasm] + Ubiquinone-8 [cytosol] | several | - | - | -
flavin reductase (NAD) | H+ + NADH + Riboflavin → NAD+ + Reduced riboflavin | cytosol | 1.5.1.36, 1.5.1.41 | CJJ8425_RS01155 | -
hydrogenase (ubiquinone-8: 2 protons), periplasmatic | Hydrogen [cytosol] + 2 H+ [cytosol] + Ubiquinone-8 [cytosol] → 2 H+ [periplasm] + Ubiquinol-8 [cytosol] | several | - | - | -
NADH dehydrogenase (ubiquinone-8 ) | H+ + NADH + Ubiquinone-8 → NAD+ + Ubiquinol-8 | cytosol | 1.6.5.3 | WP_002851266.1 | -
NADH dehydrogenase (ubiquinone-8 & 3.5 protons), periplasmatic | 4.5 H+ [cytosol] + NADH [cytosol] + Ubiquinone-8 [cytosol] → 3.5 H+ [periplasm] + NAD+ [cytosol] + Ubiquinol-8 [cytosol] | several | - | - | -
Respiratory nitrate reductase, periplasmic (Ubiquinol), periplasmatic | Nitrate [periplasm] + Ubiquinol-8 [cytosol] → H2O [periplasm] + Nitrite [periplasm] + Ubiquinone-8 [cytosol] | several | - | - | -
Ammonia-forming cytochrome c nitrite reductase, periplasmic (Menaquinol), periplasmatic | 2 H+ [periplasm] + 3 Menaquinol 8 [cytosol] + Nitrite [periplasm] → 2 H2O [periplasm] + 3 Menaquinone 8 [cytosol] + Ammonium [periplasm] | several | - | - | -
Hydrogenase (menaquinone8: 2 protons), periplasmatic | Hydrogen [cytosol] + 2 H+ [cytosol] + Menaquinone 8 [cytosol] → 2 H+ [periplasm] + Menaquinol 8 [cytosol] | several | - | - | -
Cytochrome oxidase, proton pump (Menaquinol), periplasmatic | 4 H+ [cytosol] + Menaquinol 8 [cytosol] + 0.5 O2 [cytosol] → H2O [cytosol] + 4 H+ [periplasm] + Menaquinone 8 [cytosol] | several | - | - | -
NADH dehydrogenase (menaquinone-8 & 0 protons) | H+ + Menaquinone 8 + NADH → Menaquinol 8 + NAD+ | cytosol | 1.6.5.3 | WP_002851266.1 | -
cytochrome oxidase bd (menaquinol-8: 2 protons), periplasmatic | 2 H+ [cytosol] + Menaquinol 8 [cytosol] + 0.5 O2 [cytosol] → H2O [cytosol] + 2 H+ [periplasm] + Menaquinone 8 [cytosol] | several | - | - | -
bio1 | 0.0030965 10-Formyltetrahydrofolate + 0.0030965 2-Demethylmenaquinone 8 + 0.0030965 5-Methyltetrahydrofolate + 0.0030965 acyl carrier protein + 0.025011 Peptidoglycan polymer (n subunits) + 0.0030965 Adenosylcobalamin + 0.42793 L-alanine + 0.0030965 S-Adenosyl-L-methionine + 0.2467 L-arginine + 0.20083 L-asparagine + 0.20083 L-aspartate + 40.1102 ATP + 0.0030965 calcium(2+) + 0.0030965 Chloride + 0.010648 cardiolipin (tetraoctadecanoyl, n-C18:0) + 0.010648 cardiolipin (14-methyl-hexadecanoyl, anteiso-C17) + 0.010648 cardiolipin (15-methyl-hexadecanoyl, iso-C17) + 0.0030965 CoA + 0.0030965 Co2+ + 0.025011 core oligosaccharide lipid A + 0.084104 CTP + 0.0030965 Cu2+ + 0.076147 L-cysteine + 0.022305 dATP + 0.0097425 dCTP + 0.0097425 dGTP + DNA replication + 0.02504 dTDP-L-rhamnose + 0.022305 dTTP + 0.0030965 FAD + 0.0030965 Fe2+ + 0.0030965 Fe3+ + 0.21909 L-glutamine + 0.21909 L-glutamate + 0.50987 Glycine + 0.0030965 Reduced glutathione + 0.13541 GTP + 35.5403 H2O + 0.079264 L-histidine + 0.2418 L-isoleucine + 0.0030965 potassium + 0.02504 KDO(2)-lipid IV(A) with laurate + 0.37539 L-leucine + 0.28544 L-lysine + 0.1278 L-methionine + 0.0030965 magnesium + 0.0030965 Mn2+ + 0.0030965 Menaquinone 8 + 0.0030965 NAD+ + 0.0030965 NADP+ + 0.010648 phosphatidylethanolamine (dioctadecanoyl, n-C18:0) + 0.010648 Phosphatidylethanolamine (14-methyl-hexadecanoyl, anteiso-C17) + 0.010648 Phosphatidylethanolamine (15-methyl-hexadecanoyl, iso-C17) + 0.010648 Phosphatidylglycerol (dioctadecanoyl, n-C18:0) + 0.010648 Phosphatidylglycerol (14-methyl-hexadecanoyl, anteiso-C17) + 0.010648 Phosphatidylglycerol (15-methyl-hexadecanoyl, iso-C17) + 0.15452 L-phenylalanine + 0.0030965 Protoheme + 0.18435 L-proline + Protein biosynthesis + 0.0030965 Putrescine + 0.0030965 Pyridoxal 5-phosphate + 0.0030965 Ubiquinone-8 + 0.0030965 Riboflavin + RNA transcription + 0.17946 L-serine + 0.0030965 Siroheme + 0.0030965 sulfate + 0.0030965 Spermidine + 0.0030965 5,6,7,8-Tetrahydrofolate + 0.0030965 Thiamine diphosphate + 0.21107 L-threonine + 0.047202 L-tryptophan + 0.12068 L-tyrosine + 0.025011 Undecaprenyl diphosphate + 0.090832 UTP + 0.35223 L-valine + 0.0030965 Zinc → 0.025011 Peptidoglycan polymer (n-1 subunits) + 40 ADP + 0.0030965 apoprotein + Produced biomass + 0.0030965 Cobinamide + 0.0030965 5,6-Dimethylbenzimidazole + 40 H+ + 39.9969 phosphate + 0.48461 Diphosphate | cytosol | - | - | -
Dimethyl sulfoxide reductase (Menaquinol), periplasmatic | Dimethyl sulfoxide [periplasm] + Menaquinol 8 [cytosol] → Dimethyl sulfide [periplasm] + H2O [periplasm] + Menaquinone 8 [cytosol] | several | - | - | -
Respiratory nitrate reductase, periplasmic (Menaquinol), periplasmatic | Menaquinol 8 [cytosol] + Nitrate [periplasm] → H2O [periplasm] + Menaquinone 8 [cytosol] + Nitrite [periplasm] | several | - | - | -
Ammonia-forming cytochrome c nitrite reductase, periplasmic (Ubiquinol), periplasmatic | 2 H+ [periplasm] + Nitrite [periplasm] + 3 Ubiquinol-8 [cytosol] → 2 H2O [periplasm] + Ammonium [periplasm] + 3 Ubiquinone-8 [cytosol] | several | - | - | -
Trimethylamine N-oxide reductase menaquinol 8 (extracellular) irreversible, periplasmatic | H+ [periplasm] + Menaquinol 8 [cytosol] + Trimethylamine N-oxide [periplasm] → H2O [periplasm] + Menaquinone 8 [cytosol] + trimethylamine [periplasm] | several | - | - | -
Trimethylamine N-oxide reductase demethylmenaquinol 8 (extracellular), periplasmatic | 2-Demethylmenaquinol 8 [cytosol] + H+ [periplasm] + Trimethylamine N-oxide [periplasm] ⇌ 2-Demethylmenaquinone 8 [cytosol] + H2O [periplasm] + trimethylamine [periplasm] | several | - | - | -
Hydrogenase (Demethylmenaquinone-8: 2 protons) | 2-Demethylmenaquinone 8 + Hydrogen → 2-Demethylmenaquinol 8 | cytosol | 1.12.99.6 | CJJ8425_RS07030 and unknown gene | -
Dimethyl sulfoxide reductase (2-demethylmenaquinone), periplasmatic | 2-Demethylmenaquinol 8 [cytosol] + Dimethyl sulfoxide [periplasm] → 2-Demethylmenaquinone 8 [cytosol] + Dimethyl sulfide [periplasm] + H2O [periplasm] | several | - | - | -
NADH dehydrogenase (demethylmenaquinone-8 & 0 protons) | 2-Demethylmenaquinone 8 + H+ + NADH → 2-Demethylmenaquinol 8 + NAD+ | cytosol | 1.6.5.3 | WP_002851266.1 | -
cytochrome-c oxidase (2 protons) | 2 Ferrocytochrome C + 2 H+ + 0.5 O2 → 2 Ferricytochrome c + H2O | cytosol | 1.9.3.1 | CJJ8425_RS07450 or CJJ8425_RS07455 or CJJ8425_RS07460 or CJJ8425_RS07465 | -
Cytochrome c nitrite reductase | 6 Ferricytochrome c + 2 H2O + Ammonium ⇌ 6 Ferrocytochrome C + 8 H+ + Nitrite | cytosol | 1.7.2.2 | CJJ8425_RS06840 | -

Genes: CJJ8425_RS07450, CJJ8425_RS07455, CJJ8425_RS07460, CJJ8425_RS07465, CJJ8425_RS01155, CJJ8425_RS07030, WP_002851266.1, CJJ8425_RS06840